GCA_900537995.1 (dienerlab/2026_strain_course): S-adenosyl-L-methionine cycle II
Organism: an organism or community that the file does not name
4 reactions and 2 genes.

- Homocysteine + 5-Methyltetrahydropteroyltri-L-glutamate → L-Methionine + Tetrahydropteroyltri-L-glutamate in the cytosol. 5-Methyltetrahydropteroyltri-L-glutamate:L-homocysteine S-methyltransferase (EC 2.1.1.14), no gene assigned.
- H2O + ATP + L-Methionine → PPi + Phosphate + H+ + S-Adenosyl-L-methionine in the cytosol. ATP:L-methionine S-adenosyltransferase (EC 2.5.1.6), encoded by LR027880_1_3398.
- 5-Methyltetrahydropteroyltri-L-glutamate + Selenohomocysteine ⇌ Tetrahydropteroyltri-L-glutamate + Selenomethionine in the cytosol. 5-methyltetrahydropteroyltri-L-glutamate:L-selenohomocysteine Se-methyltransferase (EC 2.1.1.13), encoded by LR027880_1_3071.
- H2O + ATP + Selenomethionine → PPi + Phosphate + H+ + Se-Adenosylselenomethionine in the cytosol. ATP:L-selenomethione S-adenosyltransferase (EC 2.5.1.6), encoded by LR027880_1_3398.